Pathway: 2-Oxocarboxylic acid metabolism - Agromyces larvae
KEGG pathway alav01210
Organism: Agromyces larvae (Prokaryotes > Bacteria > Actinomycetota > Agromyces)
Derived from the reference map by orthology, which does not show that the pathway is active here.
Class: Pathway map

2-Oxocarboxylic acids, also called 2-oxo acids and alpha-keto acids, are the most elementary set of metabolites that includes pyruvate (2-oxopropanoate), 2-oxobutanoate, oxaloacetate (2-oxosuccinate) and 2-oxoglutarate. This diagram illustrates the architecture of chain extension and modification reaction modules for 2-oxocarboxylic acids. The chain extension module RM001 is a tricarboxylic pathway where acetyl-CoA derived carbon is used to extend the chain length by one. The chain modification modules RM002 (including RM032) and RM033, together with a reductive amination step (RC00006 or RC00036), generate basic and branched-chain amino acids, respectively. The modification module RM030 is used in the biosynthesis of glucosinolates, a class of plant secondary metabolites, for conversion to oxime followed by addition of thio-glucose moiety. Furthermore, the chain extension from 2-oxoadipate to 2-oxosuberate is followed by coenzyme B biosynthesis in methonogenic archaea.

Valine/isoleucine biosynthesis, pyruvate => valine / 2-oxobutanoate => isoleucine (module M00019, complete in this genome):
1) Pyruvate => (S)-2-Acetolactate. (S)-2-Acetolactate + CO2 <=> 2 Pyruvate (R00226, EC 2.2.1.6). Catalysed by acetolactate synthase I/II/III large subunit: MTO99_06720; acetolactate synthase I/III small subunit: ilvN (MTO99_06715).
2) (S)-2-Acetolactate <=> 3-Hydroxy-3-methyl-2-oxobutanoic acid (R05071, EC 1.1.1.86). Catalysed by ketol-acid reductoisomerase: ilvC (MTO99_06710).
3) 3-Hydroxy-3-methyl-2-oxobutanoic acid => (R)-2,3-Dihydroxy-3-methylbutanoate. (R)-2,3-Dihydroxy-3-methylbutanoate + NADP+ <=> 3-Hydroxy-3-methyl-2-oxobutanoic acid + NADPH + H+ (R04440, EC 1.1.1.86). Catalysed by ketol-acid reductoisomerase: ilvC.
* Alternative to steps 2-3: (S)-2-Acetolactate => (R)-2,3-Dihydroxy-3-methylbutanoate. (R)-2,3-Dihydroxy-3-methylbutanoate + NADP+ <=> (S)-2-Acetolactate + NADPH + H+ (R04439, EC 1.1.1.86). Catalysed by ketol-acid reductoisomerase: ilvC.
4) (R)-2,3-Dihydroxy-3-methylbutanoate => 3-Methyl-2-oxobutanoic acid. (R)-2,3-Dihydroxy-3-methylbutanoate <=> 3-Methyl-2-oxobutanoic acid + H2O (R04441, EC 4.2.1.9). Catalysed by dihydroxy-acid dehydratase: ilvD (MTO99_06725).
5) 3-Methyl-2-oxobutanoic acid <=> L-Valine. L-Valine + 2-Oxoglutarate <=> 3-Methyl-2-oxobutanoic acid + L-Glutamate (R01214, EC 2.6.1.42). Catalysed by branched-chain amino acid aminotransferase: MTO99_06675.
6) New starting compound: 2-Oxobutanoate => (S)-2-Aceto-2-hydroxybutanoate. Pyruvate + 2-Oxobutanoate <=> (S)-2-Aceto-2-hydroxybutanoate + CO2 (R08648, EC 2.2.1.6). Catalysed by acetolactate synthase I/II/III large subunit: MTO99_06720; acetolactate synthase I/III small subunit: ilvN.
7) (S)-2-Aceto-2-hydroxybutanoate <=> (R)-3-Hydroxy-3-methyl-2-oxopentanoate (R05069, EC 1.1.1.86). Catalysed by ketol-acid reductoisomerase: ilvC.
8) (R)-3-Hydroxy-3-methyl-2-oxopentanoate => (R)-2,3-Dihydroxy-3-methylpentanoate. (R)-2,3-Dihydroxy-3-methylpentanoate + NADP+ <=> (R)-3-Hydroxy-3-methyl-2-oxopentanoate + NADPH + H+ (R05068, EC 1.1.1.86). Catalysed by ketol-acid reductoisomerase: ilvC.
9) (R)-2,3-Dihydroxy-3-methylpentanoate => (S)-3-Methyl-2-oxopentanoic acid. (R)-2,3-Dihydroxy-3-methylpentanoate <=> (S)-3-Methyl-2-oxopentanoic acid + H2O (R05070, EC 4.2.1.9). Catalysed by dihydroxy-acid dehydratase: ilvD.
10) (S)-3-Methyl-2-oxopentanoic acid <=> L-Isoleucine. L-Isoleucine + 2-Oxoglutarate <=> (S)-3-Methyl-2-oxopentanoic acid + L-Glutamate (R02199, EC 2.6.1.42). Catalysed by branched-chain amino acid aminotransferase: MTO99_06675.

Citrate cycle, first carbon oxidation, oxaloacetate => 2-oxoglutarate (module M00010, complete in this genome):
1) Oxaloacetate + Acetyl-CoA => Citrate. Citrate + CoA <=> Acetyl-CoA + H2O + Oxaloacetate (R00351, EC 2.3.3.1). Catalysed by citrate synthase: MTO99_07735, MTO99_15710.
2) Citrate => Isocitrate. Citrate <=> cis-Aconitate + H2O (R01325, EC 4.2.1.3). Catalysed by aconitate hydratase: acnA (MTO99_05720). Then: Isocitrate <=> cis-Aconitate + H2O (R01900, EC 4.2.1.3). Catalysed by aconitate hydratase: acnA. Alternatively: Citrate <=> Isocitrate (R01324, EC 4.2.1.3). Catalysed by aconitate hydratase: acnA.
3) Isocitrate => 2-Oxoglutarate. Isocitrate + NADP+ <=> Oxalosuccinate + NADPH + H+ (R01899, EC 1.1.1.42). Catalysed by isocitrate dehydrogenase: MTO99_09985. Then: Oxalosuccinate <=> 2-Oxoglutarate + CO2 (R00268, EC 1.1.1.42). Catalysed by isocitrate dehydrogenase: MTO99_09985. Alternatively: Isocitrate + NADP+ <=> 2-Oxoglutarate + CO2 + NADPH + H+ (R00267, EC 1.1.1.42). Catalysed by isocitrate dehydrogenase: MTO99_09985.

Ornithine biosynthesis, glutamate => ornithine (module M00028, complete in this genome):
1) L-Glutamate => N-Acetyl-L-glutamate. Acetyl-CoA + L-Glutamate <=> CoA + N-Acetyl-L-glutamate (R00259, EC 2.3.1.1). Catalysed by amino-acid N-acetyltransferase: MTO99_10845; glutamate N-acetyltransferase / amino-acid N-acetyltransferase: argJ (MTO99_03085).
2) N-Acetyl-L-glutamate => N-Acetyl-L-glutamate 5-phosphate. ATP + N-Acetyl-L-glutamate <=> ADP + N-Acetyl-L-glutamate 5-phosphate (R02649, EC 2.7.2.8). Catalysed by acetylglutamate kinase: argB (MTO99_03090).
3) N-Acetyl-L-glutamate 5-phosphate => N-Acetyl-L-glutamate 5-semialdehyde. N-Acetyl-L-glutamate 5-semialdehyde + Orthophosphate + NADP+ <=> N-Acetyl-L-glutamate 5-phosphate + NADPH + H+ (R03443, EC 1.2.1.38). Catalysed by N-acetyl-gamma-glutamyl-phosphate reductase: argC (MTO99_03080).
4) N-Acetyl-L-glutamate 5-semialdehyde => N-Acetylornithine. N-Acetylornithine + 2-Oxoglutarate <=> N-Acetyl-L-glutamate 5-semialdehyde + L-Glutamate (R02283, EC 2.6.1.11). Catalysed by acetylornithine/N-succinyldiaminopimelate aminotransferase: MTO99_03095.
5) N-Acetylornithine => L-Ornithine. N-Acetylornithine + L-Glutamate <=> L-Ornithine + N-Acetyl-L-glutamate (R02282, EC 2.3.1.35). Catalysed by glutamate N-acetyltransferase / amino-acid N-acetyltransferase: argJ.

Leucine biosynthesis, 2-oxoisovalerate => 2-oxoisocaproate (module M00432, complete in this genome):
1) 3-Methyl-2-oxobutanoic acid + Acetyl-CoA => alpha-Isopropylmalate. alpha-Isopropylmalate + CoA <=> Acetyl-CoA + 3-Methyl-2-oxobutanoic acid + H2O (R01213, EC 2.3.3.13). Catalysed by 2-isopropylmalate synthase: leuA (MTO99_03835).
2) alpha-Isopropylmalate => (2R,3S)-3-Isopropylmalate. alpha-Isopropylmalate <=> 2-Isopropylmaleate + H2O (R03968, EC 4.2.1.33). Catalysed by 3-isopropylmalate/(R)-2-methylmalate dehydratase large subunit: leuC (MTO99_06525); 3-isopropylmalate/(R)-2-methylmalate dehydratase small subunit: leuD (MTO99_06520). Then: (2R,3S)-3-Isopropylmalate <=> 2-Isopropylmaleate + H2O (R04001, EC 4.2.1.33). Catalysed by 3-isopropylmalate/(R)-2-methylmalate dehydratase large subunit: leuC; 3-isopropylmalate/(R)-2-methylmalate dehydratase small subunit: leuD.
3) (2R,3S)-3-Isopropylmalate => 4-Methyl-2-oxopentanoate. (2R,3S)-3-Isopropylmalate + NAD+ <=> (2S)-2-Isopropyl-3-oxosuccinate + NADH + H+ (R04426, EC 1.1.1.85). Catalysed by 3-isopropylmalate dehydrogenase: MTO99_06680. Then: 4-Methyl-2-oxopentanoate + CO2 <=> (2S)-2-Isopropyl-3-oxosuccinate (R01652). Non-enzymatic.

Ectoine biosynthesis, aspartate => ectoine (module M00033, partly present):
1) L-Aspartate => 4-Phospho-L-aspartate. ATP + L-Aspartate <=> ADP + 4-Phospho-L-aspartate (R00480, EC 2.7.2.4). Catalysed by aspartate kinase: MTO99_00360.
2) 4-Phospho-L-aspartate => L-Aspartate 4-semialdehyde. L-Aspartate 4-semialdehyde + Orthophosphate + NADP+ <=> 4-Phospho-L-aspartate + NADPH + H+ (R02291, EC 1.2.1.11). Catalysed by aspartate-semialdehyde dehydrogenase: MTO99_00365.
3) L-Aspartate 4-semialdehyde => L-2,4-Diaminobutanoate. L-Glutamate + L-Aspartate 4-semialdehyde <=> 2-Oxoglutarate + L-2,4-Diaminobutanoate (R06977, EC 2.6.1.76). Catalysed by diaminobutyrate-2-oxoglutarate transaminase: ectB (MTO99_18530).
4) L-2,4-Diaminobutanoate => N(gamma)-Acetyldiaminobutyrate. Reaction R06978. No gene is listed for this step.
5) N(gamma)-Acetyldiaminobutyrate => Ectoine. Reaction R06979. No gene is listed for this step.

Isoleucine biosynthesis, pyruvate => 2-oxobutanoate (module M00535, partly present):
1) Pyruvate => (R)-2-Methylmalate. Reaction R07399. No gene is listed for this step.
2) (R)-2-Methylmalate => 2-Methylmaleate. (R)-2-Methylmalate <=> 2-Methylmaleate + H2O (R03896, EC 4.2.1.35). Catalysed by 3-isopropylmalate/(R)-2-methylmalate dehydratase large subunit: leuC; 3-isopropylmalate/(R)-2-methylmalate dehydratase small subunit: leuD.
3) 2-Methylmaleate => D-erythro-3-Methylmalate. 2-Methylmaleate + H2O <=> D-erythro-3-Methylmalate (R03898, EC 4.2.1.35). Catalysed by 3-isopropylmalate/(R)-2-methylmalate dehydratase large subunit: leuC; 3-isopropylmalate/(R)-2-methylmalate dehydratase small subunit: leuD.
4) D-erythro-3-Methylmalate => 2-Oxobutanoate. 2-Oxobutanoate + CO2 + NADH + H+ <=> D-erythro-3-Methylmalate + NAD+ (R00994, EC 1.1.1.85). Catalysed by 3-isopropylmalate dehydrogenase: MTO99_06680.

Further reactions:
* Links 2-Oxoglutarate + L-Phenylalanine and L-Glutamate + Phenylpyruvate. L-Phenylalanine + 2-Oxoglutarate <=> Phenylpyruvate + L-Glutamate (R00694, EC 2.6.1.1). Catalysed by aspartate aminotransferase: MTO99_17345.
* Links 2-Oxoglutarate + L-Tyrosine and L-Glutamate + 3-(4-Hydroxyphenyl)pyruvate. L-Tyrosine + 2-Oxoglutarate <=> 3-(4-Hydroxyphenyl)pyruvate + L-Glutamate (R00734, EC 2.6.1.1). Catalysed by aspartate aminotransferase: MTO99_17345.
* 2-Oxoglutarate => Succinyl-CoA. 2-Oxoglutarate + CoA + NAD+ <=> Succinyl-CoA + CO2 + NADH + H+ (R08549, EC 1.2.1.105). Catalysed by dihydrolipoyl dehydrogenase: lpdA (MTO99_04415), lpdA (MTO99_12895); multifunctional 2-oxoglutarate metabolism enzyme: MTO99_01785.
* 2-Oxoadipate => Glutaryl-CoA. 2-Oxoadipate + CoA + NAD+ <=> Glutaryl-CoA + CO2 + NADH + H+ (R01933, EC 1.2.1.-). Catalysed by dihydrolipoyl dehydrogenase: lpdA.
* 2-Oxoadipate <=> L-2-Aminoadipate. L-2-Aminoadipate + 2-Oxoglutarate <=> 2-Oxoadipate + L-Glutamate (R01939, EC 2.6.1.39). Catalysed by 2-aminoadipate transaminase: MTO99_14555.
* Pyruvate => Acetyl-CoA. Pyruvate + CoA + NAD+ <=> Acetyl-CoA + CO2 + NADH + H+ (R00209, EC 1.2.1.104). Catalysed by pyruvate dehydrogenase E1 component: aceE (MTO99_04320); dihydrolipoyl dehydrogenase: lpdA; pyruvate dehydrogenase E2 component (dihydrolipoyllysine-residue acetyltransferase): sucB (MTO99_04410).
* 3-Methyl-2-oxobutanoic acid => 2-Methylpropanoyl-CoA. 3-Methyl-2-oxobutanoic acid + CoA + NAD+ <=> 2-Methylpropanoyl-CoA + CO2 + NADH + H+ (R01210, EC 1.2.1.25). Catalysed by 2-oxoisovalerate dehydrogenase E1 component subunit alpha: pdhA (MTO99_02720), MTO99_14275; 2-oxoisovalerate dehydrogenase E1 component subunit beta: MTO99_02725, MTO99_14270; dihydrolipoyl dehydrogenase: lpdA; 2-oxoisovalerate dehydrogenase E2 component (dihydrolipoyl transacylase): MTO99_02730, MTO99_14265.
* 2-Oxobutanoate <=> (S)-2-Aminobutanoate. (S)-2-Aminobutanoate + 2-Oxoglutarate <=> 2-Oxobutanoate + L-Glutamate (R10991, EC 2.6.1.42). Catalysed by branched-chain amino acid aminotransferase: MTO99_06675.
* (S)-3-Methyl-2-oxopentanoic acid => (S)-2-Methylbutanoyl-CoA. (S)-3-Methyl-2-oxopentanoic acid + CoA + NAD+ <=> (S)-2-Methylbutanoyl-CoA + CO2 + NADH + H+ (R03171, EC 1.2.1.25). Catalysed by 2-oxoisovalerate dehydrogenase E1 component subunit alpha: pdhA, MTO99_14275; 2-oxoisovalerate dehydrogenase E1 component subunit beta: MTO99_02725, MTO99_14270; dihydrolipoyl dehydrogenase: lpdA; 2-oxoisovalerate dehydrogenase E2 component (dihydrolipoyl transacylase): MTO99_02730, MTO99_14265.
* Oxaloacetate <=> L-Aspartate. L-Aspartate + 2-Oxoglutarate <=> Oxaloacetate + L-Glutamate (R00355, EC 2.6.1.1). Catalysed by aspartate aminotransferase: MTO99_17345.
* alpha-Isopropylmalate => (2R,3S)-3-Isopropylmalate. (2R,3S)-3-Isopropylmalate <=> alpha-Isopropylmalate (R10170, EC 4.2.1.33). Catalysed by 3-isopropylmalate/(R)-2-methylmalate dehydratase large subunit: leuC; 3-isopropylmalate/(R)-2-methylmalate dehydratase small subunit: leuD.
* (2R,3S)-3-Isopropylmalate => 4-Methyl-2-oxopentanoate. (2R,3S)-3-Isopropylmalate + NAD+ <=> 4-Methyl-2-oxopentanoate + CO2 + NADH + H+ (R10052, EC 1.1.1.85). Catalysed by 3-isopropylmalate dehydrogenase: MTO99_06680.
* 4-Methyl-2-oxopentanoate <=> L-Leucine. L-Leucine + 2-Oxoglutarate <=> 4-Methyl-2-oxopentanoate + L-Glutamate (R01090, EC 2.6.1.42). Catalysed by branched-chain amino acid aminotransferase: MTO99_06675.
* 4-Methyl-2-oxopentanoate => 3-Methylbutanoyl-CoA. 4-Methyl-2-oxopentanoate + CoA + NAD+ <=> 3-Methylbutanoyl-CoA + CO2 + NADH + H+ (R01651, EC 1.2.1.25). Catalysed by 2-oxoisovalerate dehydrogenase E1 component subunit alpha: pdhA, MTO99_14275; 2-oxoisovalerate dehydrogenase E1 component subunit beta: MTO99_02725, MTO99_14270; dihydrolipoyl dehydrogenase: lpdA; 2-oxoisovalerate dehydrogenase E2 component (dihydrolipoyl transacylase): MTO99_02730, MTO99_14265.
* L-Alanine <=> Pyruvate. L-Alanine + Glyoxylate <=> Pyruvate + Glycine (R00369, EC 2.6.1.-). Catalysed by 2-aminoadipate transaminase: MTO99_14555.
* 2-(2'-Methylthio)ethylmalic acid <=> 3-(2'-Methylthio)ethylmalic acid (R08620, EC 4.2.1.170). Catalysed by 3-isopropylmalate/(R)-2-methylmalate dehydratase large subunit: leuC.
* Links 2-Oxo-5-methylthiopentanoic acid and Homomethionine. 2-Oxo-5-methylthiopentanoic acid + L-Amino acid <=> Homomethionine + 2-Oxo acid (R08622, EC 2.6.1.-). Catalysed by branched-chain amino acid aminotransferase: MTO99_06675.
* 2-(3'-Methylthio)propylmalic acid <=> 3-(3'-Methylthio)propylmalic acid (R08624, EC 4.2.1.170). Catalysed by 3-isopropylmalate/(R)-2-methylmalate dehydratase large subunit: leuC.
* Links 2-Oxo-6-methylthiohexanoic acid and Dihomomethionine. 2-Oxo-6-methylthiohexanoic acid + L-Amino acid <=> Dihomomethionine + 2-Oxo acid (R08626, EC 2.6.1.-). Catalysed by branched-chain amino acid aminotransferase: MTO99_06675.
* 2-(4'-Methylthio)butylmalic acid <=> 3-(4'-Methylthio)butylmalic acid (R08628, EC 4.2.1.170). Catalysed by 3-isopropylmalate/(R)-2-methylmalate dehydratase large subunit: leuC.
* 2-(5'-Methylthio)pentylmalic acid <=> 3-(5'-Methylthio)pentylmalic acid (R08634, EC 4.2.1.170). Catalysed by 3-isopropylmalate/(R)-2-methylmalate dehydratase large subunit: leuC.
* 2-(6'-Methylthio)hexylmalic acid <=> 3-(6'-Methylthio)hexylmalic acid (R08641, EC 4.2.1.170). Catalysed by 3-isopropylmalate/(R)-2-methylmalate dehydratase large subunit: leuC.
* 2-(7'-Methylthio)heptylmalic acid <=> 3-(7'-Methylthio)heptylmalic acid (R08645, EC 4.2.1.170). Catalysed by 3-isopropylmalate/(R)-2-methylmalate dehydratase large subunit: leuC.

Modules complete in this genome:
* Valine/isoleucine biosynthesis, pyruvate => valine / 2-oxobutanoate => isoleucine (M00019)
* Ornithine biosynthesis, glutamate => ornithine (M00028)
* Citrate cycle, first carbon oxidation, oxaloacetate => 2-oxoglutarate (M00010)
* Citrate cycle, second carbon oxidation, 2-oxoglutarate => oxaloacetate (M00011)
* Leucine biosynthesis, 2-oxoisovalerate => 2-oxoisocaproate (M00432)
* Pyruvate oxidation, pyruvate => acetyl-CoA (M00307)
